Citric acid cycle in Helicobacter pylori F57
Subsystem of AGORA2 Helicobacter pylori F57, a genome-scale metabolic model of Helicobacter pylori F57, version 2.01. It holds 17 reactions and 17 genes.
Reactions are grouped by the subsystem they have in other AGORA2 strains.

reaction | equation | compartment | EC | gene rule | PMID
ACONTa: aconitase (half-reaction A, Citrate hydro-lyase) | Citrate <-> cis-Aconitate + H2O | cytoplasm | 4.2.1.3 | HPF57_RS04025 | -
ACONTb: aconitase (half-reaction B, Isocitrate hydro-lyase) | cis-Aconitate + H2O <-> Isocitrate | cytoplasm | 4.2.1.3 | HPF57_RS04025 | -
ICDHy: Isocitrate Dehydrogenase (NADP) | Isocitrate + NADP+ -> 2-Oxoglutarate + CO2 + NADPH | cytoplasm | 1.1.1.42 | 866346.4.1408_7.peg | -
OOR2r: 2-oxoglutarate synthase (rev) | CO2 + Reduced ferredoxin + Succinyl-CoA <-> 2-Oxoglutarate + CoA + Oxidized ferredoxin + H+ | cytoplasm | 1.2.7.3 | 866346.4.661_16.peg or 866346.4.662_14.peg or 866346.4.663_15.peg or 866346.4.664_17.peg | -
OAASr: Oxaloacetate synthase, reversible | Citrate + CoA + H+ <-> Acetyl-CoA + H2O + Oxaloacetate | cytoplasm | 2.3.3.1, 2.3.3.3, 4.1.3.7 | 866346.4.1409.peg | -
MALFADO: (S)-Malate:FAD oxidoreductase | FAD + L-malate <-> FADH2 + Oxaloacetate | cytoplasm | 1.1.5.4 | HPF57_RS00490 or WP_000061379.1 | -
OAACLi: ITP oxaloacetate carboxy lyase adding ITP phosphoenolpyruvate forming, irreversible | ITP(3-) + Oxaloacetate -> CO2 + IDP(3-) + Phosphoenolpyruvate | cytoplasm | - | HPF57_RS04350 | -
SUCD4: succinate dehyrdogenase | FADH2 + Ubiquinone-8 <-> FAD + Ubiquinol-8 | cytoplasm | 1.3.99.1 | HPF57_RS01060 and HPF57_RS01055 | -
FRD2: fumarate reductase | Fumarate + Menaquinol 8 -> Menaquinone 8 + Succinate | cytoplasm | 1.3.99.1 | 866346.4.232_25.peg | -
MDH3: Malate dehydrogenase (menaquinone 8 as acceptor) | L-malate + Menaquinone 8 -> Menaquinol 8 + Oxaloacetate | cytoplasm | 1.1.5.4 | 866346.4.110_40.peg | -
SUCDimq: succinate dehydrogenase (irreversible) (menaquinone8) | Menaquinone 8 + Succinate -> Fumarate + Menaquinol 8 | cytoplasm | - | 866346.4.231_27.peg | -
FRD3: fumarate reductase | 2-Demethylmenaquinol 8 + Fumarate -> 2-Demethylmenaquinone 8 + Succinate | cytoplasm | 1.3.99.1 | 866346.4.232_25.peg | -
SUCD1i: succinate dehydrogenase | FAD + Succinate -> FADH2 + Fumarate | cytoplasm | - | (unknown gene and HPF57_RS01060 and HPF57_RS01055) or WP_000706011.1 | -
FRD7: fumarate reductase | Fumarate + Ubiquinol-8 -> Ubiquinone-8 + Succinate | cytoplasm | 1.3.99.1 | - | -
SUCDi: succinate dehydrogenase (irreversible) | Ubiquinone-8 + Succinate -> Fumarate + Ubiquinol-8 | cytoplasm | 1.3.5.2 | 866346.4.231_27.peg | -
FUM: Fumarase | Fumarate + H2O <-> L-malate | cytoplasm | 4.2.1.2 | 866346.4.1370_36.peg | -
MDH2: Malate dehydrogenase (ubiquinone 8 as acceptor) | L-malate + Ubiquinone-8 -> Oxaloacetate + Ubiquinol-8 | cytoplasm | 1.1.5.4 | 866346.4.110_40.peg | -